superpathway of chorismate metabolism in an organism or community that the file does not name
Subsystem of Model Exported from COBRA Toolbox (ssbio/c_trachomatis), a genome-scale metabolic model of an organism or community that the file does not name. It holds 3 reactions.
The model file names no subsystems; reactions are grouped by the subsystem or pathway that their identifiers have in BiGG, VMH, KEGG or MetaCyc, so a group may be only a fragment of its pathway.

1. 1,4-dihydroxy-2-naphthoate octaprenyltransferase, EC 2.5.1.74
   1-4-Dihydroxy-2-naphthoate + Farnesylfarnesylgeraniol -> CO2 + PPi + 2-Demethylmenaquinol 8  (cytosol)
   Genes: unknown gene

2. S-adenosylmethione:2-demthylmenaquinole methyltransferase (menaquinone 8), EC 2.1.1.163
   S-Adenosyl-L-methionine + 2-Demethylmenaquinol 8 -> S-Adenosyl-homocysteine + H+ + Menaquinol 8  (cytosol)
   Genes: unknown gene

3. GTP 7,8-8,9-dihydrolase, EC 3.5.4.16
   H2O + GTP -> Formate + H+ + 7,8-Dihydroneopterin 3'-triphosphate  (cytosol)
   Genes: unknown gene